Path2Models BMID000000141996: Nicotinate and nicotinamide metabolism
Organism: Shewanella baltica (strain OS223)
27 reactions and 26 genes.
The model assigns no subsystems; reactions are grouped by the KEGG pathway of their KEGG reaction, so a group may be only a fragment of its pathway. Arrows are two-way because the pipeline did not curate directions.

1. L-aspartate:oxygen oxidoreductase, EC 1.4.3.16
   H(+) + hydrogen peroxide + Iminoaspartate <=> dioxygen + L-aspartate(1-)  (intracellular)
   Genes: Sbal223_3119 or MetaCyc_GJ6Y_3222_MONOMER

2. L-aspartate:NADP+ oxidoreductase (deaminating), EC 1.4.1.21
   H(+) + H(+) + Iminoaspartate + NADPH <=> L-aspartate(1-) + NADP(+)  (intracellular)
   Genes: Sbal223_3119

3. L-aspartate:NAD+ oxidoreductase (deaminating), EC 1.4.1.21
   H(+) + H(+) + NADH(2-) + Iminoaspartate <=> L-aspartate(1-) + NAD(+)  (intracellular)
   Genes: Sbal223_3119

4. deamido-NAD+:ammonia ligase (AMP-forming), EC 6.3.1.5, 6.3.5.1
   H(+) + diphosphate(3-) + AMP + NAD(+) <=> NH4(+) + ATP + deamido-NAD(2-)  (intracellular)
   Genes: Sbal223_1803 or MetaCyc_GJ6Y_1879_MONOMER

5. ATP:nicotinamide-nucleotide adenylyltransferase, EC 2.7.7.1, 2.7.7.18
   H(+) + nicotinate beta-D-ribonucleotide + ATP <=> diphosphate(3-) + deamido-NAD(2-)  (intracellular)
   Genes: Sbal223_1095 or MetaCyc_GJ6Y_1118_MONOMER

6. Deamido-NAD+:L-glutamine amido-ligase (AMP-forming), EC 6.3.1.5, 6.3.5.1
   H2O + ATP + deamido-NAD(2-) + L-glutamine zwitterion <=> H(+) + diphosphate(3-) + AMP + NAD(+) + L-glutamate  (intracellular)
   Genes: Sbal223_1803 or MetaCyc_GJ6Y_1879_MONOMER

7. ATP:nicotinamide-nucleotide adenylyltransferase, EC 2.7.7.1, 2.7.7.18
   H(+) + ATP + beta-nicotinamide D-ribonucleotide <=> diphosphate(3-) + NAD(+)  (intracellular)
   Genes: Sbal223_1095

8. ATP:NAD+ 2'-phosphotransferase, EC 2.7.1.23
   H(+) + NADP(+) + ADP <=> ATP + NAD(+)  (intracellular)
   Genes: Sbal223_3006 or Sbal223_0942 or Sbal223_0943 or MetaCyc_GJ6Y_1667_MONOMER or MetaCyc_GJ6Y_3108_MONOMER

9. NADPH:NAD+ oxidoreductase, EC 1.6.1.1, 1.6.1.2
   NADPH + NAD(+) <=> NADH(2-) + NADP(+)  (intracellular)
   Genes: Sbal223_0942 or Sbal223_0943 or Sbal223_3006 or MetaCyc_GJ6Y_966_MONOMER or MetaCyc_GJ6Y_965_MONOMER

10. 6-hydroxy-3-succinoylpyridine hydrolase, EC 1.14.13.163, 3.7.1.-
   2 H(+) + 2 NADH(2-) + dioxygen + 4-(6-hydroxypyridin-3-yl)-4-oxobutanoate <=> 4-oxobutanoate + H2O + 2 NAD(+) + pyridine-2,5-diol  (intracellular)

11. 2,5-dihydroxypyridine:oxygen 5,6-oxidoreductase, EC 1.13.11.9
   H(+) + N-formylmaleamate <=> dioxygen + pyridine-2,5-diol  (intracellular)

12. NAD nucleosidase, mitochondrial, EC 3.2.2.5, 3.2.2.6, 3.5.1.-
   H2O + NAD(+) <=> H(+) + nicotinamide + ADP-D-ribose  (intracellular)

13. N-Ribosylnicotinamide:orthophosphate ribosyltransferase, EC 2.4.2.1
   H(+) + nicotinamide + alpha-D-ribose 1-phosphate(2-) <=> beta-nicotinamide D-riboside + phosphate  (intracellular)
   Genes: Sbal223_1143

14. Nicotinamide ribonucleotide phosphohydrolase, EC 3.1.3.5
   H2O + beta-nicotinamide D-ribonucleotide <=> beta-nicotinamide D-riboside + phosphate  (intracellular)
   Genes: Sbal223_1242 or Sbal223_1368 or Sbal223_1760 or Sbal223_2249 or MetaCyc_GJ6Y_1823_MONOMER

15. Nicotinamide D-ribonucleotide phosphoribohydrolase, EC 3.2.2.14
   H2O + beta-nicotinamide D-ribonucleotide <=> H(+) + nicotinamide + D-ribose 5-phosphate  (intracellular)

16. Nicotinamide amidohydrolase, EC 3.5.1.19
   H2O + nicotinamide <=> NH4(+) + nicotinate  (intracellular)
   Genes: MetaCyc_GJ6Y_1265_MONOMER

17. Nicotinate D-ribonucleoside:orthophosphate ribosyltransferase, EC 2.4.2.1
   H(+) + nicotinate + alpha-D-ribose 1-phosphate(2-) <=> beta-D-ribosylnicotinate + phosphate  (intracellular)
   Genes: Sbal223_1143

18. Nicotinate D-ribonucleotide phosphohydrolase, EC 3.1.3.5
   nicotinate beta-D-ribonucleotide + H2O <=> beta-D-ribosylnicotinate + phosphate  (intracellular)
   Genes: Sbal223_1242 or Sbal223_1368 or Sbal223_1760 or Sbal223_2249

19. Nicotinate D-ribonucleotide:diphosphate phosphoribosyltransferase, EC 2.4.2.11
   H(+) + nicotinate + 5-phosphoribosyl diphosphate <=> diphosphate(3-) + nicotinate beta-D-ribonucleotide  (intracellular)

20. Nicotinate-nucleotide:pyrophosphate phosphoribosyltransferase (carboxylating), EC 2.4.2.19
   2 H(+) + 5-phosphoribosyl diphosphate + quinolinate(2-) <=> diphosphate(3-) + CO(2) + nicotinate beta-D-ribonucleotide  (intracellular)
   Genes: Sbal223_3860 or MetaCyc_GJ6Y_3975_MONOMER

21. Nicotinamide-D-ribonucleotide amidohydrolase, EC 3.5.1.42
   H2O + beta-nicotinamide D-ribonucleotide <=> NH4(+) + nicotinate beta-D-ribonucleotide  (intracellular)
   Genes: MetaCyc_GJ6Y_4137_MONOMER

22. maleamate amidohydrolase, EC 3.5.1.107
   H2O + maleamate <=> maleate(2-) + NH4(+)  (intracellular)

23. Maleate cis-trans-isomerase, EC 5.2.1.1
   fumarate(2-) <=> maleate(2-)  (intracellular)

24. NAD+ phosphohydrolase, EC 3.6.1.22, 3.6.1.9, 6.5.1.2
   H2O + NAD(+) <=> 2 H(+) + AMP + beta-nicotinamide D-ribonucleotide  (intracellular)
   Genes: MetaCyc_GJ6Y_1823_MONOMER or MetaCyc_GJ6Y_1410_MONOMER

25. NADP+ 2'-phosphohydrolase, EC 3.1.3.-
   H2O + NADP(+) <=> NAD(+) + phosphate  (intracellular)

26. glycerone phosphate:iminosuccinate alkyltransferase (cyclizing), EC 2.5.1.72
   Iminoaspartate + glycerone phosphate <=> 2 H2O + quinolinate(2-) + phosphate  (intracellular)
   Genes: Sbal223_2232 or MetaCyc_GJ6Y_2315_MONOMER

27. N-formylmaleamic acid amidohydrolase, EC 3.5.1.106
   H2O + N-formylmaleamate <=> H(+) + formate + maleamate  (intracellular)

Genes: Sbal223_3119, MetaCyc_GJ6Y_3222_MONOMER, Sbal223_2232, MetaCyc_GJ6Y_2315_MONOMER, Sbal223_3860, MetaCyc_GJ6Y_3975_MONOMER, Sbal223_1242, Sbal223_1368, Sbal223_1760, Sbal223_2249, Sbal223_1143, Sbal223_1095, MetaCyc_GJ6Y_1118_MONOMER, Sbal223_1803, MetaCyc_GJ6Y_1879_MONOMER, MetaCyc_GJ6Y_1823_MONOMER, Sbal223_3006, Sbal223_0942, Sbal223_0943, MetaCyc_GJ6Y_1667_MONOMER, MetaCyc_GJ6Y_3108_MONOMER, MetaCyc_GJ6Y_966_MONOMER, MetaCyc_GJ6Y_965_MONOMER, MetaCyc_GJ6Y_1410_MONOMER, MetaCyc_GJ6Y_4137_MONOMER, MetaCyc_GJ6Y_1265_MONOMER